Biosynthesis of ansamycins in Kribbella flavida (strain DSM 17836 / JCM 10339 / NBRC 14399)
Subsystem of Path2Models BMID000000140666, a genome-scale metabolic model of Kribbella flavida (strain DSM 17836 / JCM 10339 / NBRC 14399). It holds 1 reaction and 1 gene.
The model assigns no subsystems; reactions are grouped by the KEGG pathway of their KEGG reaction, so a group may be only a fragment of its pathway. Arrows are two-way because the pipeline did not curate directions.

reaction | equation | compartment | EC | gene rule | PMID
sedoheptulose-7-phosphate:D-glyceraldehyde-3-phosphate glycolaldehydetransferase | sedoheptulose 7-phosphate(2-) + 1-deoxy-1-imino-D-erythrose 4-phosphate <-> 3-amino-3-deoxy-D-fructose 6-phosphate + D-ribose 5-phosphate | intracellular | 2.2.1.-, 2.2.1.1 | Kfla_3272 | -